One subsystem of Path2Models BMID000000142016, a genome-scale metabolic model of Sulfolobus islandicus (strain Y.N.15.51 / Yellowstone #2): 9 reactions and 11 genes.
The model assigns no subsystems; reactions are grouped by the KEGG pathway of their KEGG reaction, so a group may be only a fragment of its pathway. Arrows are two-way because the pipeline did not curate directions.

1. S-adenosylmethioninamine:spermidine 3-aminopropyltransferase, EC 2.5.1.16, 2.5.1.22
   H(+) + 5'-S-methyl-5'-thioadenosine + spermine(4+) <=> spermidine(3+) + S-adenosylmethioninaminium  (intracellular)
   Genes: YN1551_RS07130 or MetaCyc_GHVO_1514_MONOMER

2. S-adenosylmethioninamine:putrescine 3-aminopropyltransferase, EC 2.5.1.16
   H(+) + spermidine(3+) + 5'-S-methyl-5'-thioadenosine <=> putrescine + S-adenosylmethioninaminium  (intracellular)
   Genes: YN1551_RS07130 or MetaCyc_GHVO_1514_MONOMER

3. S-adenosylmethioninamine:cadaverine 3-aminopropyltransferase, EC 2.5.1.16
   H(+) + 5'-S-methyl-5'-thioadenosine + aminopropylcadaverine <=> S-adenosylmethioninaminium + cadaverine  (intracellular)
   Genes: YN1551_RS07130

4. (5-Glutamyl)-peptide:amino-acid 5-glutamyltransferase, EC 2.3.2.2
   H2O + R-S-Glutathione <=> H(+) + R-S-Cysteinylglycine + L-glutamate  (intracellular)
   Genes: YN1551_RS03095

5. glutathione gamma-glutamylaminopeptidase, EC 2.3.2.2, 3.4.11.4, 3.4.19.13
   H2O + glutathione <=> L-cysteinylglycine + L-glutamate  (intracellular)
   Genes: YN1551_RS03095

6. glutathione:L-amino-acid 5-glutamyltransferase, EC 2.3.2.2
   H(+) + an L-amino acid + glutathione <=> 5-L-glutamyl amino acid + L-cysteinylglycine  (intracellular)
   Genes: YN1551_RS03095 or MetaCyc_GHVO_659_MONOMER

7. 5-oxo-L-proline amidohydrolase (ATP-hydrolysing), EC 3.5.2.9
   2 H2O + ATP + 5-oxo-L-prolinate <=> H(+) + ADP + L-glutamate + phosphate  (intracellular)
   Genes: MetaCyc_GHVO_2326_MONOMER or MetaCyc_GHVO_1991_MONOMER or MetaCyc_GHVO_1992_MONOMER or MetaCyc_GHVO_2320_MONOMER or MetaCyc_GHVO_2321_MONOMER

8. Isocitrate:NADP+ oxidoreductase (decarboxylating), EC 1.1.1.42
   CO(2) + 2-oxoglutarate + NADPH <=> NADP(+) + isocitrate(3-)  (intracellular)
   Genes: YN1551_RS15225

9. 6-phospho-D-gluconate:NADP+ 2-oxidoreductase (decarboxylating), EC 1.1.1.-, 1.1.1.44
   CO(2) + D-ribulose 5-phosphate(2-) + NADPH <=> 6-phosphonatooxy-D-gluconate + NADP(+)  (intracellular)
   Genes: MetaCyc_GHVO_2685_MONOMER

Subsystem: Glutathione metabolism